Fatty Acid Degradation in an organism or community that the file does not name
Subsystem of SRR9275288.asm1 (Gibbons-Lab/2021_microbiome_course_data), a genome-scale metabolic model of an organism or community that the file does not name. It holds 3 reactions and 5 genes.
The model file names no subsystems; reactions are grouped by the subsystem or pathway that their identifiers have in BiGG, VMH, KEGG or MetaCyc, so a group may be only a fragment of its pathway.

- ATP + CoA + Tetradecanoate (n-C14:0) -> AMP + Diphosphate + Tetradecanoyl-CoA (n-C14:0CoA) in the cytosol. Fatty acid  CoA ligase  tetradecanoate, encoded by k141_13_21 or k141_41_127 or k141_41_179 or k141_41_184.
- NAD+ + Tetradecanoyl-CoA (n-C14:0CoA) <-> H+ + NADH + Trans-Tetradec-2-enoyl-CoA in the cytosol. Acyl-CoA dehydrogenase (tetradecanoyl-CoA) (EC 1.3.99.3), no gene assigned.
- (R)-3-Hydroxybutyryl-CoA + H2O -> (R)-3-Hydroxybutanoate + CoA + H+ in the cytosol. R hydroxy acyl CoA thioesterase  C40, encoded by k141_23_265.